One subsystem of Path2Models BMID000000142073, a genome-scale metabolic model of Lactococcus lactis subsp. cremoris (strain NZ9000): 2 reactions and 2 genes.
The model assigns no subsystems; reactions are grouped by the KEGG pathway of their KEGG reaction, so a group may be only a fragment of its pathway. Arrows are two-way because the pipeline did not curate directions.

1. Phosphonoacetate phosphonohydrolase, EC 3.11.1.2
   H2O + hydrogen phosphonatoacetate(2-) <-> H(+) + acetate + phosphate  (intracellular)
   Genes: LLNZ_13030

2. acetyl-CoA:demethylphosphinothricin N-acetyltransferase, EC 2.3.1.-
   H(+) + CoA + N-acetyl demethylphosphinothricin <-> acetyl-CoA(4-) + demethyl-phosphinothricin  (intracellular)
   Genes: LLNZ_10100

Subsystem: Phosphonate and phosphinate metabolism